One subsystem of Path2Models BMID000000142447, a genome-scale metabolic model of Chlamydia trachomatis F/SW4: 7 reactions and 4 genes.
The model assigns no subsystems; reactions are grouped by the KEGG pathway of their KEGG reaction, so a group may be only a fragment of its pathway. Arrows are two-way because the pipeline did not curate directions.

reaction | equation | compartment | EC | gene rule | PMID
R07765 | H(+) + NADH(2-) + (2E)-Octadecenoyl-[acp] <-> Octadecanoyl-[acyl-carrier protein] + NAD(+) | intracellular | 1.3.1.93 | FSW4_1051 | -
R07764 | H2O + (2E)-Octadecenoyl-[acp] <-> 3-Hydroxyoctadecanoyl-[acp] | intracellular | 4.2.1.134 | FSW4_5421 | -
R07763 | H(+) + 3-Oxostearoyl-[acp] + NADPH <-> 3-Hydroxyoctadecanoyl-[acp] + NADP(+) | intracellular | 1.1.1.100 | FSW4_2391 | -
R07759 | H(+) + 3-oxooctadecanoyl-CoA(4-) + NADPH <-> 3-hydroxyoctadecanoyl-CoA(4-) + NADP(+) | intracellular | 1.1.1.-, 1.1.1.211, 1.1.1.330 | FSW4_2391 | -
R07762 | CO(2) + 3-Oxostearoyl-[acp] + holo-[acyl-carrier protein] <-> carboxyacetyl-[acyl-carrier protein] + palmitoyl-[acyl-carrier protein] | intracellular | 2.3.1.179, 2.3.1.199, 2.3.1.41 | FSW4_7821 | -
Stearoyl-CoA hydrolase | H2O + stearoyl-CoA(4-) <-> H(+) + CoA + stearate | intracellular | 3.1.2.2, 3.1.2.20 | - | -
Palmitoyl-CoA hydrolase | H2O + palmitoyl-CoA <-> H(+) + palmitate + CoA | intracellular | 3.1.2.2, 3.1.2.22 | - | -

Genes: FSW4_1051, FSW4_5421, FSW4_7821, FSW4_2391

Subsystem: Biosynthesis of unsaturated fatty acids